KBase model GCF_000146505.1: Alternate Carbon Metabolism
Organism: Fibrobacter succinogenes subsp. succinogenes S85
3 reactions and 4 genes.
The model file names no subsystems; reactions are grouped by the subsystem or pathway that their identifiers have in BiGG, VMH, KEGG or MetaCyc, so a group may be only a fragment of its pathway.

- H2O + LACT <=> D-Glucose + Galactose in the cytosol. Lactose galactohydrolase (EC 3.2.1.108, 3.2.1.23), encoded by FSU_RS01500 and FSU_RS10865. KEGG R06114.
- Maltose + Maltohexaose <=> D-Glucose + Maltoheptaose in the cytosol. Amylomaltase (maltohexaose) (EC 2.4.1.25), encoded by FSU_RS06200.
- Acetyl-CoA + Maltose => CoA + Acetyl-maltose in the cytosol. Acetyl-CoA:maltose O-acetyltransferase (EC 2.3.1.79), encoded by FSU_RS10415. KEGG R06251.